One subsystem of AGORA2 Salmonella enterica subsp enterica serovar Choleraesuis str, a genome-scale metabolic model of Salmonella enterica subsp enterica serovar Choleraesuis str, version 2.01: 5 reactions and 4 genes.

- Apigenin 7-O-beta-D-glucoside + UDP-apiose <=> Apigenin 7-O-[beta-D-apiosyl-(1->2)-beta-D-glucoside] + H+ + UDP in the cytosol. UDP-apiose:apigenin 7-O-beta-D-glucoside 2-O-beta-D-apiofuranosyltransferase, encoded by SEEC0708_RS17300.
- L-arabinose + ATP <=> ADP + beta-L-Arabinose 1-phosphate in the cytosol. ATP:L-arabinose 1-phosphotransferase, encoded by SEEC0708_RS22405 or WP_000143970.1.
- H2O + Melibiose => D-Galactose + D-glucose in the cytosol. a-galactosidase (melibiose) (EC 3.2.1.22), encoded by SEEC0708_RS20945.
- H2O + Stachyose <=> D-Galactose + Raffinose in the cytosol. a-galactosidase (stachyose) (EC 3.2.1.22), encoded by SEEC0708_RS20945.
- H2O + Raffinose => D-Galactose + Sucrose in the cytosol. Raffinose galactohydrolase (EC 3.2.1.22), encoded by SEEC0708_RS20945.

Subsystem: Plant polysaccharide degradation